bin52.mdl (vicru93/Community-scale-metabolic-modelling-in-AD): Propanoate metabolism
Organism: an organism or community that the file does not name
5 reactions and 9 genes.
The model file names no subsystems; reactions are grouped by the subsystem or pathway that their identifiers have in BiGG, VMH, KEGG or MetaCyc, so a group may be only a fragment of its pathway.

reaction | equation | compartment | EC | gene rule | PMID
rxn00672_c0: (S)-methylmalonyl-CoA carboxy-lyase (propanoyl-CoA-forming) | H+ + D-methylmalonyl-CoA -> CO2 + Propionyl-CoA | cytosol | 4.1.1.41, 7.2.4.3, 4.1.1.94 | bin52_SPAdes_re-assembly_contigs.fa_assembly.RAST.CDS.1012 and bin52_SPAdes_re-assembly_contigs.fa_assembly.RAST.CDS.1012_mRNA | -
rxn01710_c0: Propane-1,3-diol:NAD+ 1-oxidoreductase | NADH + H+ + Propanal <-> NAD + Optal | cytosol | 1.1.1.1, 1.1.1.202 | bin52_SPAdes_re-assembly_contigs.fa_assembly.RAST.CDS.1616 and bin52_SPAdes_re-assembly_contigs.fa_assembly.RAST.CDS.1616_mRNA and bin52_SPAdes_re-assembly_contigs.fa_assembly.RAST.CDS.291 | -
rxn00990_c0: Acetoacetyl-CoA:acetate CoA-transferase | Acetate + Acetoacetyl-CoA -> Acetyl-CoA + Acetoacetate | cytosol | 2.8.3.8, 2.8.3.- | bin52_SPAdes_re-assembly_contigs.fa_assembly.RAST.CDS.323_mRNA and bin52_SPAdes_re-assembly_contigs.fa_assembly.RAST.CDS.323 | -
rxn14178_c0: 2-oxobutanoate:ferredoxin 2-oxidoreductase (CoA-propanoylating) | CoA + 2-Oxobutyrate + 2 Oxidizedferredoxin -> CO2 + H+ + Propionyl-CoA + 2 Reducedferredoxin | cytosol | 1.2.7.2, 1.2.7.1 | bin52_SPAdes_re-assembly_contigs.fa_assembly.RAST.CDS.801_mRNA and bin52_SPAdes_re-assembly_contigs.fa_assembly.RAST.CDS.801 | -
rxn00738_c0: 1-aminocyclopropane-1-carboxylate aminohydrolase (isomerizing) | NH3 + 2-Oxobutyrate -> 1-Aminocyclopropane-1-carboxylate + H2O | cytosol | 3.5.99.7, 4.1.99.4 | - | -